Reactions with no subsystem in Bacteroides uniformis (metagenomic species pangenome msp_0046) (part 1 of 3)
Subsystem of Gut microbiome atlas model msp_0046, a genome-scale metabolic model of Bacteroides uniformis (metagenomic species pangenome msp_0046). It holds 555 reactions.

reaction | equation | compartment | EC | gene rule | PMID
rxn00031: Raffinose:raffinose alpha-D-galactosyltransferase | 2 Melitose <-> Sucrose + 1F-alpha-D-Galactosylraffinose | cytosol | 2.4.1.166 | - | -
rxn00047: 4-(4-Deoxy-beta-D-gluc-4-enuronosyl)-D-galacturonate lyase | 4-(4-Deoxy-beta-D-gluc-4-enuronosyl)-D-galacturonate -> 2 5-Dehydro-4-deoxy-D-glucuronate | cytosol | 4.2.2.6 | - | -
rxn00067: CoA:NAD+ oxidoreductase | NADH + H+ + CoA-disulfide -> NAD + 2 CoA | cytosol | 1.8.1.14 | - | -
rxn00106: Triphosphate phosphohydrolase | Phosphate + PPi -> H2O + Triphosphate | cytosol | 3.6.1.25, 3.6.1.1 | - | -
rxn00104: ATP:polyphosphate phosphotransferase | ADP + H+ + Triphosphate -> ATP + PPi | cytosol | 2.7.4.1 | - | -
rxn10052: adenylate kinase (Inorganic triphosphate) | AMP + H+ + Triphosphate <-> ADP + PPi | cytosol | 2.7.4.3 | - | -
rxn00137: Adenosine 3',5'-bisphosphate 3'(2')-phosphohydrolase | H2O + Adenosine 3-5-bisphosphate -> Phosphate + AMP + H+ | cytosol | 3.1.3.7 | - | -
rxn00142: S-Adenosyl-L-homocysteine aminohydrolase | NH3 + S-Inosyl-L-homocysteine -> H2O + S-Adenosyl-homocysteine + H+ | cytosol | 3.5.4.28 | - | -
rxn02776: S-Adenosyl-L-methionine:uroporphyrin-III C-methyltransferase | 2 S-Adenosyl-L-methionine + 2 H+ + Uroporphyrin III <-> 2 S-Adenosyl-homocysteine + Sirohydrochlorin | cytosol | 2.1.1.107 | - | -
rxn04046: S-adenosyl-L-methionine:cobalt-factor-II C20-methyltransferase | S-Adenosyl-L-methionine + Cobalt-precorrin 2 <-> S-Adenosyl-homocysteine + H+ + Cobalt-precorrin 3 | cytosol | 2.1.1.151 | - | -
rxn09557: uroporphyrinogen methyltransferase | 2 S-Adenosyl-L-methionine + UroporphyrinogenIII <-> 2 S-Adenosyl-homocysteine + 4 H+ + Sirohydrochlorin | cytosol | 2.1.1.107 | - | -
rxn12221: sirohydrochlorin ferrochelatase | Fe2+ + Sirohydrochlorin <-> 2 H+ + Siroheme | cytosol | - | - | -
Biomass_Bacteria | 54.613 H2O + 59.98 ATP + 0.001787 NAD + 4.5e-05 NADH + 0.000335 NADPH + 0.000112 NADP + 0.000168 CoA + 0.01128 NH3 + 0.000223 FAD + 0.000223 Pyridoxal phosphate + 0.000223 S-Adenosyl-L-methionine + 0.000279 Acetyl-CoA + 0.2557 L-Glutamate + 0.000223 Heme + 0.003008 Mn2+ + 0.5953 Glycine + 0.003008 Zn2+ + 0.4991 L-Alanine + 0.2091 GTP + 0.3334 L-Lysine + 0.2342 L-Aspartate + 0.000223 GSH + 0.00376 Sulfate + 0.2874 L-Arginine + 0.1298 CTP + 0.2557 L-Glutamine + 0.2097 L-Serine + 0.000223 TPP + 0.003008 Cu2+ + 0.1493 L-Methionine + 0.1401 UTP + 0.004512 Ca2+ + 0.05523 L-Tryptophan + 0.18 L-Phenylalanine + 0.134 L-Tyrosine + 3.1e-05 Malonyl-CoA + 9.8e-05 Succinyl-CoA + 0.08899 L-Cysteine + 0.000223 Tetrahydrofolate + 0.004512 Cl- + 0.4378 L-Leucine + 0.02481 dATP + 0.03327 Putrescine + 0.0921 L-Histidine + 0.000223 5-10-Methylenetetrahydrofolate + 0.2148 L-Proline + 0.2342 L-Asparagine + 0.003008 Co2+ + 0.4119 L-Valine + 0.2465 L-Threonine + 0.000223 10-Formyltetrahydrofolate + 0.000223 Chorismate + 0.000223 Riboflavin + 0.02561 dGTP + 0.007519 Mg + 0.006744 Spermidine + 0.2823 L-Isoleucine + 0.000223 5-Methyltetrahydrofolate + 0.02561 dCTP + 0.02481 TTP + 0.000223 Siroheme + 5.5e-05 Bactoprenyl diphosphate + 0.006767 Fe2+ + 0.006767 fe3 + 0.001345 two linked disacharide tripeptide murein units (uncrosslinked, middle of chain) + 0.000605 two disacharide linked murein units, tripeptide crosslinked tetrapeptide (A2pm->D-ala) (middle of chain) + 0.005381 two linked disacharide tetrapeptide murein units (uncrosslinked, middle of chain) + 0.005448 two disacharide linked murein units, tetrapeptide corsslinked tetrapeptide (A2pm->D-ala) (middle of chain) + 0.000673 three disacharide linked murein units (tetrapeptide crosslinked tetrapeptide (A2pm->D-ala) & tetrapeptide corsslinked tetrapeptide (A2pm->D-ala)) (middle of chain) -> 59.81 ADP + 58.8062 Phosphate + 0.7498 PPi + 59.81 H+ + Biomass | cytosol | - | - | -
rxn00144: 2,3-Diaminopropionate ammonia-lyase | H2O + H+ + 2,3-Diaminopropionate -> 2 NH3 + Pyruvate | cytosol | 4.3.1.15 | - | -
rxn00950: Cystathionine L-homocysteine-lyase (deaminating) | H2O + Cystathionine <-> NH3 + Pyruvate + Homocysteine | cytosol | 4.4.1.8 | - | -
rxn02185: 2-Acetolactate pyruvate-lyase (carboxylating) | TPP + ALCTT <-> Pyruvate + 2-Hydroxyethyl-ThPP | cytosol | 2.2.1.6 | - | -
rxn02650: (2S)-2-{[1-(R)-carboxyethyl]amino}pentanoate dehydrogenase (NAD+, | NADH + Pyruvate + H+ + L-Norvaline -> H2O + NAD + (2S)-2-{[1-(R)-Carboxyethyl]amino}pentanoate | cytosol | 1.5.1.28 | - | -
rxn05938 | CoA + Pyruvate + Oxidizedferredoxin -> CO2 + Acetyl-CoA + H+ + Reducedferredoxin | cytosol | 1.2.7.1 | - | -
rxn01133: Acetyl-CoA:maltose O-acetyltransferase | Acetyl-CoA + Maltose -> CoA + Acetyl-maltose | cytosol | 2.3.1.79 | - | -
rxn01379: Acetyl-CoA:kanamycin-B N6'-acetyltransferase | Acetyl-CoA + Bekanamycin -> CoA + H+ + N6'-Acetylkanamycin-B | cytosol | 2.3.1.82 | - | -
rxn01998: dTDP-4-acetamido-4,6-dideoxy-D-glucose:2-oxoglutarate | CoA + 2-Oxoglutarate + H+ + dTDP-4-acetamido-4,6-dideoxy-D-glucose <-> Acetyl-CoA + L-Glutamate + dTDP-4-oxo-6-deoxy-D-glucose | cytosol | 2.6.1.33 | - | -
rxn02199: Acetyl-CoA:chloramphenicol O3-acetyltransferase | Acetyl-CoA + Chloramphenicol -> CoA + Chloramphenicol 3-acetate | cytosol | 2.3.1.28 | - | -
rxn05833: Acyl-CoA:acetate CoA-transferase | Acetate + Acyl-CoA <-> Acetyl-CoA + Alkanate | cytosol | 2.8.3.8 | - | -
rxn06190: Acyl-CoA:beta-D-galactoside 6-acetyltransferase | Acetyl-CoA + beta-D-Galactoside -> CoA + 6-Acetyl-beta-D-galactoside | cytosol | 2.3.1.18 | - | -
rxn06699: Acetyl-CoA:heparan-alpha-D-glucosaminide N-acetyltransferase | Acetyl-CoA + Heparan sulfate alpha-D-glucosaminide <-> CoA + Heparan sulfate N-acetyl-alpha-D-glucosaminide | cytosol | 2.3.1.78 | - | -
rxn08607: D-glucose O-acetyltransferase | Acetyl-CoA + D-Glucose -> CoA + 6-Acetyl-D-glucose | cytosol | 2.3.1.79 | - | -
rxn08733: Acetyl-CoA:hexanoate-CoA transferase | Acetyl-CoA + Hexanoate <-> Acetate + Hexanoyl-CoA | cytosol | 2.8.3.8 | - | -
rxn09265: Spermidine acetyltransferase (N8) | Acetyl-CoA + Spermidine -> CoA + H+ + N8-Acetylspermidine | cytosol | 2.3.1.57 | - | -
rxn09949: Spermidine acetyltransferase (spermine) | 2 Acetyl-CoA + Spermine -> 2 CoA + 2 H+ + N1,N12-Diacetylspermine | cytosol | 2.3.1.57 | - | -
rxn14279: acetyl-CoA:phosphinothricin N-acetyltransferase | Acetyl-CoA + Phosphinothricin <-> CoA + N-Acetylphinothricin | cytosol | 2.3.1.183 | - | -
rxn01210: 10-Formyltetrahydrofolate:L-glutamate ligase (ADP-forming) | ATP + L-Glutamate + 10-Formyltetrahydrofolate -> ADP + Phosphate + H+ + 10-Formyl-THF-L-glutamate | cytosol | 6.3.2.12, 6.3.2.17 | - | -
rxn06882: 10-Formyltetrahydrofolyl L-glutamate:L-glutamate gamma-ligase | ATP + L-Glutamate + 10-Formyl-THF-L-glutamate -> ADP + Phosphate + H+ + 10-Formyl-THF-polyglutamate | cytosol | 6.3.2.17 | - | -
rxn02339: 4-Hydroxy-L-glutamate:2-oxoglutarate aminotransferase | 2-Oxoglutarate + 4-Hydroxy-L-glutamate <-> L-Glutamate + 4-Hydroxy-2-oxoglutarate | cytosol | 2.6.1.23, 2.6.1.1 | - | -
rxn05760: L-Glutamate:ferredoxin oxidoreductase (transaminating) | 2 L-Glutamate + Oxidizedferredoxin <-> 2-Oxoglutarate + L-Glutamine + 2 H+ + Reducedferredoxin | cytosol | 1.4.7.1 | - | -
rxn05794: Oxalosuccinate:NADP+ oxidoreductase (decarboxylating) | NADPH + CO2 + 2-Oxoglutarate -> NADP + 2 H+ + Oxalosuccinate | cytosol | 1.1.1.42 | - | -
rxn05939: 2-oxoglutarate synthase (rev) | CO2 + H+ + Succinyl-CoA + Reducedferredoxin <-> CoA + 2-Oxoglutarate + Oxidizedferredoxin | cytosol | 1.2.7.3 | - | -
rxn11732 | NADH + 2-Oxoglutarate + H+ -> NAD + 2-Hydroxyglutarate | cytosol | 1.1.1.95 | - | -
rxn05759: Reduced ferredoxin:H+ oxidoreductase | 2 Oxidizedferredoxin + H2 -> 2 H+ + 2 Reducedferredoxin | cytosol | 1.12.7.2 | - | -
rxn05937: Ferredoxin:NADP+ oxidoreductase | NADP + H+ + Reducedferredoxin <-> NADPH + Oxidizedferredoxin | cytosol | 1.18.1.2 | - | -
rxn05940: 2-oxobutanoate:ferredoxin 2-oxidoreductase (CoA-propionylating) | CoA + 2-Oxobutyrate + Oxidizedferredoxin <-> CO2 + H+ + Propionyl-CoA + Reducedferredoxin | cytosol | 1.2.7.1, 1.2.7.2 | - | -
rxn07193: 3-(indol-3-yl)pyruvate:ferredoxin oxidoreductase | CO2 + H+ + S-2-(Indol-3-yl)acetyl-CoA + Reducedferredoxin -> CoA + Indolepyruvate + Oxidizedferredoxin | cytosol | 1.2.7.8 | - | -
rxn10951: PDH2 | CoA + Pyruvate + FMN + H+ -> CO2 + Acetyl-CoA + FMNH2 | cytosol | 1.2.7.1 | - | -
rxn11007: TMDSf | 5-10-Methylenetetrahydrofolate + dUMP + FMNH2 <-> FMN + Tetrahydrofolate + dTMP | cytosol | 2.1.1.45 | - | -
rxn00685: 5,6,7,8-Tetrahydrofolate:NAD+ oxidoreductase | NAD + Tetrahydrofolate -> NADH + 3 H+ + Folate | cytosol | 1.5.1.3 | - | -
rxn00687: 5,6,7,8-Tetrahydrofolate:NADP+ oxidoreductase | NADP + Tetrahydrofolate -> NADPH + 3 H+ + Folate | cytosol | 1.5.1.3 | - | -
rxn09498: glycine-cleavage system (lipoamide) irreversible, mitochondrial | Tetrahydrofolate + S-aminomethyldihydrolipoamide <-> NH3 + 5-10-Methylenetetrahydrofolate + Dihydrolipoamide | cytosol | 2.1.2.10 | - | -
rxn00909: 5-Methyltetrahyfrofolate:(acceptor) oxidoreductase | 5-10-Methylenetetrahydrofolate + FADH2 <-> FAD + 5-Methyltetrahydrofolate | cytosol | 1.5.1.20, 1.7.99.5 | - | -
rxn01241: Dihydrolipoamide:NAD+ oxidoreductase | NAD + Dihydrolipoamide <-> NADH + H+ + Lipoamide | cytosol | 1.8.1.4 | - | -
rxn09499: glycine-cleavage complex (lipoamide), mitochondrial | Glycine + H+ + Lipoamide <-> CO2 + S-aminomethyldihydrolipoamide | cytosol | 1.4.4.2 | - | -
rxn90004 | Pyruvate + dCTP <-> Phosphoenolpyruvate + dCDP | cytosol | 2.7.1.40 | - | -
rxn00411: CTP:pyruvate O2-phosphotransferase | Phosphoenolpyruvate + CDP -> Pyruvate + CTP | cytosol | 2.7.1.40 | - | -
rxn90005 | Pyruvate + TTP <-> Phosphoenolpyruvate + dTDP | cytosol | 2.7.1.40 | - | -
rxn00460: UTP:pyruvate O2-phosphotransferase | UDP + Phosphoenolpyruvate -> Pyruvate + UTP | cytosol | 2.7.1.40 | - | -
rxn00556: UTP:D-fructose-6-phosphate 1-phosphotransferase | UTP + D-fructose-6-phosphate -> UDP + D-fructose-1,6-bisphosphate | cytosol | 2.7.1.11 | - | -
rxn01347: UTP:Sedoheptulose 7-phosphate 1-phosphotransferase | UTP + Sedoheptulose7-phosphate -> UDP + Sedoheptulose 1,7-bisphosphate | cytosol | 2.7.1.11 | - | -
rxn09486: UDP-N-acetylglucosamine diphosphorylase | UTP + N-Acetyl-D-glucosamine1-phosphate <-> PPi + UDP-N-acetyl-D-galactosamine | cytosol | 2.7.7.23 | - | -
rxn06741: UDP-N-acetyl-D-galactosamine:D-glucuronyl-N-acetyl-1,3-beta-D- | UDP-N-acetyl-D-galactosamine + D-Glucuronyl-N-acetyl-1,3-beta-D-galactosaminylproteoglycan <-> UDP + N-Acetyl-beta-D-galactosaminyl-1,4-beta-D-glucuronyl-N-acetyl-1,3- beta-D-galactosaminylproteoglycan | cytosol | 2.4.1.175 | - | -
rxn09340: UDP-N-acetyl-D-galactosamine pyrophosphohydrolase (periplasm) | H2O + UDP-N-acetyl-D-galactosamine -> UMP + N-Acetyl-D-galactosamine 1-phosphate | cytosol | 3.6.1.45 | - | -
rxn03902: UDPMurAc(oyl-L-Ala-D-gamma-Glu-L-Lys-D-Ala-D-Ala):undecaprenyl- | Undecaprenylphosphate + UDP-N-acetylmuramoyl-L-alanyl-D-glutamyl-L-lysyl-D-alanyl-D-alanine <-> UMP + N-acetylmuramoyl-L-alanyl-D-glutamyl-L-lysyl-D-alanyl-D-alanine-diphosphoundecaprenol | cytosol | 2.7.8.13 | - | -
rxn03405: UDP-N-acetylglucosamine-N-acetylmuramyl-(pentapeptide)pyrophosphoryl-undecaprenol N-acetylglucosamine transferase | UDP-N-acetylglucosamine + N-acetylmuramoyl-L-alanyl-D-glutamyl-L-lysyl-D-alanyl-D-alanine-diphosphoundecaprenol <-> UDP + Undecaprenyl-diphospho-N-acetylmuramoyl-(N-acetylglucosamine)-L-alanyl-D-glutamyl-L-lysyl-D-alanyl-D-alanine | cytosol | 2.4.1.227 | - | -
rxn03406: Undecaprenyl-diphospho-N-acetylmuramoyl-(N-acetylglucosamine)- | ATP + NH3 + Undecaprenyl-diphospho-N-acetylmuramoyl-(N-acetylglucosamine)-L-alanyl-D-glutamyl-L-lysyl-D-alanyl-D-alanine -> ADP + Phosphate + H+ + Undecaprenyl-diphospho-N-acetylmuramoyl-(N-acetylglucosamine)-L-alanyl-D-glutaminyl-L-lysyl-D-alanyl-D-alanine | cytosol | 6.3.1.2 | - | -
rxn08035: N-acetyl-D-galactosamine 1-phosphatase (periplasm) | H2O + N-Acetyl-D-galactosamine 1-phosphate -> Phosphate + H+ + N-Acetyl-D-chondrosamine | cytosol | 3.1.3.10 | - | -
rxn00517: ITP:pyruvate O2-phosphotransferase | Phosphoenolpyruvate + IDP -> Pyruvate + ITP | cytosol | 2.7.1.40 | - | -
rxn00557: ITP:D-fructose-6-phosphate 1-phosphotransferase | ITP + D-fructose-6-phosphate -> IDP + D-fructose-1,6-bisphosphate | cytosol | 2.7.1.11 | - | -
rxn08067: adentylate kinase (ITP) | AMP + ITP <-> ADP + IDP | cytosol | 2.7.4.3 | - | -
rxn01348: ITP:Sedoheptulose 7-phosphate 1-phosphotransferase | ITP + Sedoheptulose7-phosphate -> IDP + Sedoheptulose 1,7-bisphosphate | cytosol | 2.7.1.11 | - | -
rxn00554: CTP:D-fructose-6-phosphate 1-phosphotransferase | CTP + D-fructose-6-phosphate -> CDP + D-fructose-1,6-bisphosphate | cytosol | 2.7.1.11 | - | -
rxn01346: CTP:Sedoheptulose 7-phosphate 1-phosphotransferase | CTP + Sedoheptulose7-phosphate -> CDP + Sedoheptulose 1,7-bisphosphate | cytosol | 2.7.1.11 | - | -
rxn01892: CTP:N-acylneuraminate cytidylyltransferase | CTP + N-Acylneuraminate -> PPi + CMP-N-acylneuraminate | cytosol | 2.7.7.43 | - | -
rxn08306: CDP-diacylglycerol synthetase (n-C12:0) | CTP + 1,2-didodecanoyl-sn-glycerol 3-phosphate <-> PPi + CDP-1,2-didodecanoylglycerol | cytosol | 2.7.7.41 | - | -
rxn09108: Phosphatidylglycerol synthase (n-C12:0) | Glycerol-3-phosphate + CDP-1,2-didodecanoylglycerol <-> CMP + Phosphatidylglycerophosphate didodecanoyl | cytosol | 2.7.8.5 | - | -
rxn09101: phosphatidylglycerol phosphate phosphatase (n-C14:0) | H2O + Phosphatidylglycerophosphate didodecanoyl -> Phosphate + H+ + Phosphatidylglycerol didodecanoyl | cytosol | 3.1.3.27 | - | -
rxn09205: Phosphatidylserine syntase (n-C12:0) | L-Serine + CDP-1,2-didodecanoylglycerol -> CMP + H+ + phosphatidylserine didodecanoyl | cytosol | 2.7.8.8 | - | -
rxn09197: Phosphatidylserine decarboxylase (n-C12:0) | 2 H+ + phosphatidylserine didodecanoyl <-> CO2 + phosphatidylethanolamine didodecanoyl | cytosol | 4.1.1.65 | - | -
rxn08307: CDP-diacylglycerol synthetase (n-C14:0) | CTP + 1,2-ditetradecanoyl-sn-glycerol 3-phosphate <-> PPi + CDP-1,2-ditetradecanoylglycerol | cytosol | 2.7.7.41 | - | -
rxn09109: Phosphatidylglycerol synthase (n-C14:0) | Glycerol-3-phosphate + CDP-1,2-ditetradecanoylglycerol <-> CMP + Phosphatidylglycerophosphate ditetradecanoyl | cytosol | 2.7.8.5 | - | -
rxn09102: phosphatidylglycerol phosphate phosphatase (n-C14:0) | H2O + Phosphatidylglycerophosphate ditetradecanoyl -> Phosphate + H+ + Phosphatidylglycerol ditetradecanoyl | cytosol | 3.1.3.27 | - | -
rxn09206: Phosphatidylserine syntase (n-C14:0) | L-Serine + CDP-1,2-ditetradecanoylglycerol -> CMP + H+ + phosphatidylserine ditetradecanoyl | cytosol | 2.7.8.8 | - | -
rxn09198: Phosphatidylserine decarboxylase (n-C14:0) | 2 H+ + phosphatidylserine ditetradecanoyl <-> CO2 + phosphatidylethanolamine ditetradecanoyl | cytosol | 4.1.1.65 | - | -
rxn08308: CDP-diacylglycerol synthetase (n-C14:1) | CTP + 1,2-ditetradec-7-enoyl-sn-glycerol 3-phosphate <-> PPi + CDP-1,2-ditetradec-7-enoylglycerol | cytosol | 2.7.7.41 | - | -
rxn09110: Phosphatidylglycerol synthase (n-C14:1) | Glycerol-3-phosphate + CDP-1,2-ditetradec-7-enoylglycerol <-> CMP + Phosphatidylglycerophosphate ditetradec-7-enoyl | cytosol | 2.7.8.5 | - | -
rxn09103: phosphatidylglycerol phosphate phosphatase (n-C14:1) | H2O + Phosphatidylglycerophosphate ditetradec-7-enoyl -> Phosphate + H+ + Phosphatidylglycerol ditetradec-7-enoyl | cytosol | 3.1.3.27 | - | -
rxn09207: Phosphatidylserine syntase (n-C14:1) | L-Serine + CDP-1,2-ditetradec-7-enoylglycerol -> CMP + H+ + phosphatidylserine ditetradec-7-enoyl | cytosol | 2.7.8.8 | - | -
rxn09199: Phosphatidylserine decarboxylase (n-C14:1) | 2 H+ + phosphatidylserine ditetradec-7-enoyl <-> CO2 + phosphatidylethanolamine ditetradec-7-enoyl | cytosol | 4.1.1.65 | - | -
rxn08309: CDP-diacylglycerol synthetase (n-C16:0) | CTP + 1,2-dihexadecanoyl-sn-glycerol 3-phosphate <-> PPi + CDP-1,2-dihexadecanoylglycerol | cytosol | 2.7.7.41 | - | -
rxn09111: Phosphatidylglycerol synthase (n-C16:0) | Glycerol-3-phosphate + CDP-1,2-dihexadecanoylglycerol -> CMP + Phosphatidylglycerophosphate dihexadecanoyl | cytosol | 2.7.8.5 | - | -
rxn09104: phosphatidylglycerol phosphate phosphatase (n-C16:0) | H2O + Phosphatidylglycerophosphate dihexadecanoyl -> Phosphate + H+ + Phosphatidylglycerol dihexadecanoyl | cytosol | 3.1.3.27 | - | -
rxn09208: Phosphatidylserine syntase (n-C16:0) | L-Serine + CDP-1,2-dihexadecanoylglycerol -> CMP + H+ + phosphatidylserine dihexadecanoyl | cytosol | 2.7.8.8 | - | -
rxn09200: Phosphatidylserine decarboxylase (n-C16:0) | 2 H+ + phosphatidylserine dihexadecanoyl <-> CO2 + phosphatidylethanolamine dihexadecanoyl | cytosol | 4.1.1.65 | - | -
rxn08310: CDP-diacylglycerol synthetase (n-C16:1) | CTP + 1,2-dihexadec-9-enoyl-sn-glycerol 3-phosphate <-> PPi + CDP-1,2-dihexadec-9-enoylglycerol | cytosol | 2.7.7.41 | - | -
rxn09112: Phosphatidylglycerol synthase (n-C16:1) | Glycerol-3-phosphate + CDP-1,2-dihexadec-9-enoylglycerol <-> CMP + Phosphatidylglycerophosphate dihexadec-9-enoyl | cytosol | 2.7.8.5 | - | -
rxn09105: phosphatidylglycerol phosphate phosphatase (n-C16:1) | H2O + Phosphatidylglycerophosphate dihexadec-9-enoyl -> Phosphate + H+ + Phosphatidylglycerol dihexadec-9-enoyl | cytosol | 3.1.3.27 | - | -
rxn09209: Phosphatidylserine syntase (n-C16:1) | L-Serine + CDP-1,2-dihexadec-9-enoylglycerol -> CMP + H+ + phosphatidylserine dihexadec-9-enoyl | cytosol | 2.7.8.8 | - | -
rxn09201: Phosphatidylserine decarboxylase (n-C16:1) | 2 H+ + phosphatidylserine dihexadec-9-enoyl <-> CO2 + phosphatidylethanolamine dihexadec-9enoyl | cytosol | 4.1.1.65 | - | -
rxn08311: CDP-diacylglycerol synthetase (n-C18:0) | CTP + 1,2-dioctadecanoyl-sn-glycerol 3-phosphate <-> PPi + CDP-1,2-dioctadecanoylglycerol | cytosol | 2.7.7.41 | - | -
rxn09113: Phosphatidylglycerol synthase (n-C18:0) | Glycerol-3-phosphate + CDP-1,2-dioctadecanoylglycerol <-> CMP + Phosphatidylglycerophosphate dioctadecanoyl | cytosol | 2.7.8.5 | - | -
rxn09106: phosphatidylglycerol phosphate phosphatase (n-C18:0) | H2O + Phosphatidylglycerophosphate dioctadecanoyl -> Phosphate + H+ + Phosphatidylglycerol dioctadecanoyl | cytosol | 3.1.3.27 | - | -
rxn09210: Phosphatidylserine syntase (n-C18:0) | L-Serine + CDP-1,2-dioctadecanoylglycerol -> CMP + H+ + phosphatidylserine dioctadecanoyl | cytosol | 2.7.8.8 | - | -
rxn09202: Phosphatidylserine decarboxylase (n-C18:0) | 2 H+ + phosphatidylserine dioctadecanoyl <-> CO2 + phosphatidylethanolamine dioctadecanoyl | cytosol | 4.1.1.65 | - | -
rxn08312: CDP-diacylglycerol synthetase (n-C18:1) | CTP + 1,2-dioctadec-11-enoyl-sn-glycerol 3-phosphate <-> PPi + CDP-1,2-dioctadec-11-enoylglycerol | cytosol | 2.7.7.41 | - | -
rxn09114: Phosphatidylglycerol synthase (n-C18:1) | Glycerol-3-phosphate + CDP-1,2-dioctadec-11-enoylglycerol <-> CMP + Phosphatidylglycerophosphate dioctadec-11-enoyl | cytosol | 2.7.8.5 | - | -
rxn09107: phosphatidylglycerol phosphate phosphatase (n-C18:1) | H2O + Phosphatidylglycerophosphate dioctadec-11-enoyl -> Phosphate + H+ + Phosphatidylglycerol dioctadec-11-enoyl | cytosol | 3.1.3.27 | - | -
rxn09211: Phosphatidylserine syntase (n-C18:1) | L-Serine + CDP-1,2-dioctadec-11-enoylglycerol -> CMP + H+ + phosphatidylserine dioctadec-11-enoyl | cytosol | 2.7.8.8 | - | -
rxn09203: Phosphatidylserine decarboxylase (n-C18:1) | 2 H+ + phosphatidylserine dioctadec-11-enoyl <-> CO2 + phosphatidylethanolamine dioctadec-11-enoyl | cytosol | 4.1.1.65 | - | -
rxn09237: ribonucleoside-triphosphate reductase (CTP) (flavodoxin) | CTP + flavodoxin (reduced) <-> H2O + dCTP + flavodoxin (oxidized) | cytosol | - | - | -
rxn08519: flavodoxin reductase (NADPH) | NADPH + H+ + flavodoxin (oxidized) <-> NADP + flavodoxin (reduced) | cytosol | 1.18.1.2 | - | -
rxn09235: ribonucleoside-triphosphate reductase (ATP) (flavodoxin) | ATP + flavodoxin (reduced) <-> H2O + dATP + flavodoxin (oxidized) | cytosol | - | - | -
rxn90003 | H+ + dATP + 3-Phosphoglycerate <-> dADP + 1,3-Bisphospho-D-glycerate | cytosol | 2.7.2.3 | - | -
rxn90002 | H+ + 3-Phosphoglycerate + dGTP <-> 1,3-Bisphospho-D-glycerate + dGDP | cytosol | 2.7.2.3 | - | -
rxn09616: mevalonate kinase (ctp) | CTP + Mevalonic acid -> CDP + 5-phosphomevalonate | cytosol | 2.7.1.36 | - | -
rxn10003: phosphopantothenate-cysteine ligase | CTP + L-Cysteine + 4-phosphopantothenate -> Phosphate + H+ + CDP + (R)-4'-Phosphopantothenoyl-L-cysteine | cytosol | 6.3.2.5 | - | -
rxn10220: isoheptadecanoyl-phosphatidate cytidylyltransferase | CTP + 1,2-diisoheptadecanoyl-sn-glycerol 3-phosphate <-> PPi + CDP-1,2-diisoheptadecanoylglycerol | cytosol | 2.7.7.41 | - | -
rxn10226: isoheptadecanoyl-CDPdiacylglycerol-serine O-phosphatidyltransferase | L-Serine + CDP-1,2-diisoheptadecanoylglycerol -> CMP + H+ + Diisoheptadecanoylphosphatidylserine | cytosol | 2.7.8.8 | - | -
rxn10259: isoheptadecanoyl-CDPdiacylglycerol:sn-glycerol-3-phosphate 3-phosphatidyltransferase | Glycerol-3-phosphate + CDP-1,2-diisoheptadecanoylglycerol -> CMP + Diisoheptadecanoylphosphatidylglycerophosphate | cytosol | 2.7.8.5 | - | -
rxn10265: isoheptadecanoyl-Phosphatidylglycerophosphate phosphohydrolase | H2O + Diisoheptadecanoylphosphatidylglycerophosphate -> Phosphate + H+ + Diisoheptadecanoylphosphatidylglycerol | cytosol | 3.1.3.27 | - | -
rxn10221: anteisoheptadecanoyl-phosphatidate cytidylyltransferase | CTP + 1,2-dianteisoheptadecanoyl-sn-glycerol 3-phosphate <-> PPi + CDP-1,2-dianteisoheptadecanoylglycerol | cytosol | 2.7.7.41 | - | -
rxn10227: anteisoheptadecanoyl-CDPdiacylglycerol-serine O-phosphatidyltransferase | L-Serine + CDP-1,2-dianteisoheptadecanoylglycerol -> CMP + H+ + Dianteisoheptadecanoylphosphatidylserine | cytosol | 2.7.8.8 | - | -
rxn10260: anteisoheptadecanoyl-CDPdiacylglycerol:sn-glycerol-3-phosphate 3-phosphatidyltransferase | Glycerol-3-phosphate + CDP-1,2-dianteisoheptadecanoylglycerol -> CMP + Dianteisoheptadecanoylphosphatidylglycerophosphate | cytosol | 2.7.8.5 | - | -
rxn10266: anteisoheptadecanoyl-Phosphatidylglycerophosphate phosphohydrolase | H2O + Dianteisoheptadecanoylphosphatidylglycerophosphate -> Phosphate + H+ + Dianteisoheptadecanoylphosphatidylglycerol | cytosol | 3.1.3.27 | - | -
rxn10222: isotetradecanoyl-phosphatidate cytidylyltransferase | CTP + 1,2-diisotetradecanoyl-sn-glycerol 3-phosphate <-> PPi + CDP-1,2-diisotetradecanoylglycerol | cytosol | 2.7.7.41 | - | -
rxn10228: isotetradecanoyl-CDPdiacylglycerol-serine O-phosphatidyltransferase | L-Serine + CDP-1,2-diisotetradecanoylglycerol -> CMP + H+ + Diisotetradecanoylphosphatidylserine | cytosol | 2.7.8.8 | - | -
rxn10261: isotetradecanoyl-CDPdiacylglycerol:sn-glycerol-3-phosphate 3-phosphatidyltransferase | Glycerol-3-phosphate + CDP-1,2-diisotetradecanoylglycerol -> CMP + Diisotetradecanoylphosphatidylglycerophosphate | cytosol | 2.7.8.5 | - | -
rxn10267: isotetradecanoyl-Phosphatidylglycerophosphate phosphohydrolase | H2O + Diisotetradecanoylphosphatidylglycerophosphate -> Phosphate + H+ + Diisotetradecanoylphosphatidylglycerol | cytosol | 3.1.3.27 | - | -
rxn10223: isopentadecanoyl-phosphatidate cytidylyltransferase | CTP + 1,2-diisopentadecanoyl-sn-glycerol 3-phosphate <-> PPi + CDP-1,2-diisopentadecanoylglycerol | cytosol | 2.7.7.41 | - | -
rxn10229: isopentadecanoyl-CDPdiacylglycerol-serine O-phosphatidyltransferase | L-Serine + CDP-1,2-diisopentadecanoylglycerol -> CMP + H+ + Diisopentadecanoylphosphatidylserine | cytosol | 2.7.8.8 | - | -
rxn10262: isopentadecanoyl-CDPdiacylglycerol:sn-glycerol-3-phosphate 3-phosphatidyltransferase | Glycerol-3-phosphate + CDP-1,2-diisopentadecanoylglycerol -> CMP + Diisopentadecanoylphosphatidylglycerophosphate | cytosol | 2.7.8.5 | - | -
rxn10268: isopentadecanoyl-Phosphatidylglycerophosphate phosphohydrolase | H2O + Diisopentadecanoylphosphatidylglycerophosphate -> Phosphate + H+ + Diisopentadecanoylphosphatidylglycerol | cytosol | 3.1.3.27 | - | -
rxn10224: anteisopentadecanoyl-phosphatidate cytidylyltransferase | CTP + 1,2-dianteisopentadecanoyl-sn-glycerol 3-phosphate <-> PPi + CDP-1,2-dianteisopentadecanoylglycerol | cytosol | 2.7.7.41 | - | -
rxn10230: anteisopentadecanoyl-CDPdiacylglycerol-serine O-phosphatidyltransferase | L-Serine + CDP-1,2-dianteisopentadecanoylglycerol -> CMP + H+ + Dianteisopentadecanoylphosphatidylserine | cytosol | 2.7.8.8 | - | -
rxn10263: anteisopentadecanoyl-CDPdiacylglycerol:sn-glycerol-3-phosphate 3-phosphatidyltransferase | Glycerol-3-phosphate + CDP-1,2-dianteisopentadecanoylglycerol -> CMP + Dianteisopentadecanoylphosphatidylglycerophosphate | cytosol | 2.7.8.5 | - | -
rxn10269: anteisopentadecanoyl-Phosphatidylglycerophosphate phosphohydrolase | H2O + Dianteisopentadecanoylphosphatidylglycerophosphate -> Phosphate + H+ + Dianteisopentadecanoylphosphatidylglycerol | cytosol | 3.1.3.27 | - | -
rxn10225: isohexadecanoyl-phosphatidate cytidylyltransferase | CTP + 1,2-diisohexadecanoyl-sn-glycerol 3-phosphate <-> PPi + CDP-1,2-diisohexadecanoylglycerol | cytosol | 2.7.7.41 | - | -
rxn10231: isohexadecanoyl-CDPdiacylglycerol-serine O-phosphatidyltransferase | L-Serine + CDP-1,2-diisohexadecanoylglycerol -> CMP + H+ + Diisohexadecanoylphosphatidylserine | cytosol | 2.7.8.8 | - | -
rxn10264: isohexadecanoyl-CDPdiacylglycerol:sn-glycerol-3-phosphate 3-phosphatidyltransferase | Glycerol-3-phosphate + CDP-1,2-diisohexadecanoylglycerol -> CMP + Diisohexadecanoylphosphatidylglycerophosphate | cytosol | 2.7.8.5 | - | -
rxn10270: isohexadecanoyl-Phosphatidylglycerophosphate phosphohydrolase | H2O + Diisohexadecanoylphosphatidylglycerophosphate -> Phosphate + H+ + Diisohexadecanoylphosphatidylglycerol | cytosol | 3.1.3.27 | - | -
rxn03194: (S)-2-Aceto-2-hydroxybutanoate pyruvate-lyase (carboxylating) | 2-Oxobutyrate + 2-Hydroxyethyl-ThPP -> TPP + 2-Aceto-2-hydroxybutanoate | cytosol | 2.2.1.6 | - | -
rxn04676: D-xylulose-5-phosphate:thiamin diphosphate | TPP + D-Xylulose5-phosphate <-> Glyceraldehyde3-phosphate + 2-(1,2-Dihydroxyethyl)-TPP | cytosol | 2.2.1.1, 2.2.1.3 | - | -
rxn04678: D-Sedoheptulose-7-phosphate:thiamin diphosphate | TPP + Sedoheptulose7-phosphate <-> ribose-5-phosphate + 2-(1,2-Dihydroxyethyl)-TPP | cytosol | 2.2.1.1 | - | -
rxn09632: thiamin diphosphatase, extracellular | 2 H2O + TPP -> 2 Phosphate + 2 H+ + Thiamin | cytosol | 3.1.3.2 | - | -
rxn00231: Acetamide amidohydrolase | H2O + Acetamide -> NH3 + Acetate | cytosol | 3.5.1.4 | - | -
rxn00273: Acetyl-CoA:glycine C-acetyltransferase | CoA + 2-Amino-acetoacetate -> Acetyl-CoA + Glycine | cytosol | 2.3.1.29 | - | -
rxn03094: Glycodeoxycholate amidohydrolase | H2O + Glycodeoxycholate <-> Glycine + Deoxycholate | cytosol | 3.5.1.24 | - | -
rxn09631: thiazole phosphate synthesis (xylulose 5-phosphate), yeast-specific | Glycine + H+ + L-Cysteine + D-Xylulose5-phosphate + O-Acetyl-L-homoserine -> 3 H2O + CO2 + NH3 + Pyruvate + Acetate + GABA + 4-Methyl-5--2-phosphoethyl-thiazole | cytosol | - | - | -
rxn03095: Taurodeoxycholate amidohydrolase | H2O + Taurodeoxycholate <-> Taurine + Deoxycholate | cytosol | 3.5.1.24 | - | -
rxn00559: D-Mannose-6-phosphate ketol-isomerase | D-mannose-6-phosphate <-> D-fructose-6-phosphate | cytosol | 5.3.1.8 | - | -
rxn00551: Pyrophosphate:D-fructose-6-phosphate 1-phosphotransferase | PPi + D-fructose-6-phosphate -> Phosphate + H+ + D-fructose-1,6-bisphosphate | cytosol | 2.7.1.90 | - | -
rxn00558: D-Glucose-6-phosphate ketol-isomerase | D-glucose-6-phosphate <-> D-fructose-6-phosphate | cytosol | 5.3.1.9 | - | -
rxn00585: trans-1,2-dihydrobenzene-1,2-diol:NADP+ oxidoreductase | NADP + trans-1,2-Dihydrobenzene-1,2-diol -> NADPH + H+ + Catechol | cytosol | 1.3.1.20 | - | -
rxn00609: 1L-myo-Inositol-1-phosphate lyase (isomerizing) | Inositol 1-phosphate <-> D-glucose-6-phosphate | cytosol | 5.5.1.4 | - | -
rxn00622: Glycerophosphodiester glycerophosphohydrolase | H2O + Glycerophosphodiester -> Alcohol + Glycerol-3-phosphate | cytosol | 3.1.4.46 | - | -
rxn12013: thiol-containing-reductant:hydroperoxide oxidoreductase | H2O + Alcohol + R-S-S-R -> 2 RSH + ROOH | cytosol | 1.11.1.15 | - | -
rxn07199: thiol-containing-reductant:hydroperoxide oxidoreductase | 2 RSH + ROOH <-> H2O + ROH + R-S-S-R | cytosol | 1.11.1.15 | - | -
rxn05269: G3POA_BS | Glycerol-3-phosphate + 0.1 Palmitoyl-CoA + 0.03 strcoa + 0.03 Myristoyl-CoA + 0.07 fa11coa + 0.17 fa12coa + 0.01 fa1coa + 0.2 fa3coa + 0.34 fa4coa + 0.05 fa6coa <-> CoA + 0.01 1ag3p_BS | cytosol | 2.3.1.15 | - | -
rxn10410: glycerol-3-phosphate O-acyltransferase | Glycerol-3-phosphate + 0.1 Palmitoyl-CoA + 0.03 strcoa + 0.03 Myristoyl-CoA + 0.07 Iso-C17:0 CoA + 0.17 Anteiso-C17:0 CoA + 0.01 Iso-C14:0 CoA + 0.2 Iso-C15:0 CoA + 0.34 Anteiso-C15:0 CoA + 0.05 Iso-C16:0 CoA <-> CoA + 0.01 1ag3p_BS | cytosol | 2.3.1.15 | - | -
rxn08546: glycerol-3-phosphate acyltransferase (C12:0) | Glycerol-3-phosphate + Dodecanoyl-ACP -> ACP + 1-dodecanoyl-sn-glycerol 3-phosphate | cytosol | 2.3.1.15 | - | -
rxn08014: acyl-[acyl-carrier-protein] synthetase (n-C14:0) | ATP + H+ + Myristic acid + ACP <-> PPi + AMP + Myristoyl-ACP | cytosol | 6.2.1.20 | - | -
rxn08084: 1-tetradecanoyl-sn-glycerol 3-phosphate O-acyltransferase (n-C14:0) | Myristoyl-ACP + 1-tetradecanoyl-sn-glycerol 3-phosphate -> ACP + 1,2-ditetradecanoyl-sn-glycerol 3-phosphate | cytosol | 2.3.1.51 | - | -
rxn08015: acyl-[acyl-carrier-protein] synthetase  (n-C14:1) | ATP + H+ + ACP + tetradecenoate <-> PPi + AMP + Tetradecenoyl-ACP | cytosol | 6.2.1.20 | - | -
rxn08085: 1-tetradec-7-enoyl-sn-glycerol 3-phosphate O-acyltransferase (n-C14:1) | Tetradecenoyl-ACP + 1-tetradec-7-enoyl-sn-glycerol 3-phosphate <-> ACP + 1,2-ditetradec-7-enoyl-sn-glycerol 3-phosphate | cytosol | 2.3.1.51 | - | -
rxn08016: acyl-[acyl-carrier-protein] synthetase  (n-C16:0) | ATP + H+ + Palmitate + ACP <-> PPi + AMP + Palmitoyl-ACP | cytosol | 6.2.1.20 | - | -
rxn08086: 1-hexadecanoyl-sn-glycerol 3-phosphate O-acyltransferase (n-C16:0) | Palmitoyl-ACP + 1-hexadecanoyl-sn-glycerol 3-phosphate -> ACP + 1,2-dihexadecanoyl-sn-glycerol 3-phosphate | cytosol | 2.3.1.51 | - | -
rxn08017: acyl-[acyl-carrier-protein] synthetase  (n-C16:1) | ATP + H+ + ACP + hexadecenoate <-> PPi + AMP + Hexadecenoyl-ACP | cytosol | 6.2.1.20 | - | -
rxn08087: 1-hexadec-7-enoyl-sn-glycerol 3-phosphate O-acyltransferase (n-C16:1) | Hexadecenoyl-ACP + 1-hexadec-9-enoyl-sn-glycerol 3-phosphate -> ACP + 1,2-dihexadec-9-enoyl-sn-glycerol 3-phosphate | cytosol | 2.3.1.51 | - | -
rxn08018: acyl-[acyl-carrier-protein] synthetase  (n-C18:1) | ATP + H+ + ACP + octadecenoate -> PPi + AMP + Octadecenoyl-ACP | cytosol | 6.2.1.20 | - | -
rxn08089: 1-octadec-7-enoyl-sn-glycerol 3-phosphate O-acyltransferase (n-C18:1) | Octadecenoyl-ACP + 1-octadec-11-enoyl-sn-glycerol 3-phosphate <-> ACP + 1,2-dioctadec-11-enoyl-sn-glycerol 3-phosphate | cytosol | 2.3.1.51 | - | -
rxn08020: acyl-[acyl-carrier-protein] synthetase  (n-C12:0) | ATP + H+ + ddca + ACP <-> PPi + AMP + Dodecanoyl-ACP | cytosol | 6.2.1.20 | - | -
rxn08083: 1-tetradecanoyl-sn-glycerol 3-phosphate O-acyltransferase (n-C12:0) | Dodecanoyl-ACP + 1-dodecanoyl-sn-glycerol 3-phosphate -> ACP + 1,2-didodecanoyl-sn-glycerol 3-phosphate | cytosol | 2.3.1.51 | - | -
rxn08022: acyl-[acyl-carrier-protein] synthetase  (n-C8:0) | ATP + H+ + octanoate + ACP <-> PPi + AMP + Octanoyl-ACP | cytosol | 6.2.1.20 | - | -
rxn08548: glycerol-3-phosphate acyltransferase (C14:1) | Glycerol-3-phosphate + Tetradecenoyl-ACP <-> ACP + 1-tetradec-7-enoyl-sn-glycerol 3-phosphate | cytosol | 2.3.1.15 | - | -
rxn08552: glycerol-3-phosphate acyltransferase (C18:1) | Glycerol-3-phosphate + Octadecenoyl-ACP <-> ACP + 1-octadec-11-enoyl-sn-glycerol 3-phosphate | cytosol | 2.3.1.15 | - | -
rxn08802: Lysophospholipase L1 (2-acylglycerophosphotidate, n-C18:1) (periplasm) | H2O + 1-octadec-11-enoyl-sn-glycerol 3-phosphate -> H+ + Glycerol-3-phosphate + octadecenoate | cytosol | 3.1.1.5 | - | -
rxn08547: glycerol-3-phosphate acyltransferase (C14:0) | Glycerol-3-phosphate + Myristoyl-ACP -> ACP + 1-tetradecanoyl-sn-glycerol 3-phosphate | cytosol | 2.3.1.15 | - | -
rxn08797: Lysophospholipase L1 (2-acylglycerophosphotidate, n-C14:0) (periplasm) | H2O + 1-tetradecanoyl-sn-glycerol 3-phosphate -> H+ + Glycerol-3-phosphate + Myristic acid | cytosol | 3.1.1.5 | - | -
rxn08549: glycerol-3-phosphate acyltransferase (C16:0) | Glycerol-3-phosphate + Palmitoyl-ACP -> ACP + 1-hexadecanoyl-sn-glycerol 3-phosphate | cytosol | 2.3.1.15 | - | -
rxn08799: Lysophospholipase L1 (2-acylglycerophosphotidate, n-C16:0) (periplasm) | H2O + 1-hexadecanoyl-sn-glycerol 3-phosphate -> H+ + Glycerol-3-phosphate + Palmitate | cytosol | 3.1.1.5 | - | -